Glycolysis / Gluconeogenesis in an organism or community that the file does not name
Subsystem of bin22.mdl (vicru93/Community-scale-metabolic-modelling-in-AD), a genome-scale metabolic model of an organism or community that the file does not name. It holds 16 reactions and 50 genes.
The model file names no subsystems; reactions are grouped by the subsystem or pathway that their identifiers have in BiGG, VMH, KEGG or MetaCyc, so a group may be only a fragment of its pathway.

- ATP + Oxaloacetate → ADP + CO2 + Phosphoenolpyruvate in the cytosol. ATP:oxaloacetate carboxy-lyase (transphosphorylating;phosphoenolpyruvate-forming) (EC 4.1.1.49), encoded by bin22.fa_assembly.RAST.CDS.1581_mRNA and bin22.fa_assembly.RAST.CDS.1581.
- ADP + Phosphoenolpyruvate + H+ → ATP + Pyruvate in the cytosol. ATP:pyruvate 2-O-phosphotransferase (EC 2.7.1.40), encoded by bin22.fa_assembly.RAST.CDS.1312 and bin22.fa_assembly.RAST.CDS.1312_mRNA.
- Pyruvate + TPP + H+ → CO2 + 2-Hydroxyethyl-ThPP in the cytosol. pyruvate:thiamin diphosphate acetaldehydetransferase (decarboxylating) (EC 1.2.4.1, 4.1.1.1, 2.2.1.6), encoded by (bin22.fa_assembly.RAST.CDS.1428 and bin22.fa_assembly.RAST.CDS.1492 and bin22.fa_assembly.RAST.CDS.1492_mRNA and bin22.fa_assembly.RAST.CDS.1428_mRNA) or (bin22.fa_assembly.RAST.CDS.1562_mRNA and bin22.fa_assembly.RAST.CDS.1427_mRNA and bin22.fa_assembly.RAST.CDS.1562 and bin22.fa_assembly.RAST.CDS.1775 and bin22.fa_assembly.RAST.CDS.1493_mRNA and bin22.fa_assembly.RAST.CDS.1493 and bin22.fa_assembly.RAST.CDS.1775_mRNA and bin22.fa_assembly.RAST.CDS.1427).
- CoA + Pyruvate + 2 Oxidizedferredoxin → CO2 + Acetyl-CoA + H+ + 2 Reducedferredoxin in the cytosol. pyruvate:ferredoxin 2-oxidoreductase (CoA-acetylating) (EC 1.2.7.1, 1.2.7.-), encoded by bin22.fa_assembly.RAST.CDS.2141 or (bin22.fa_assembly.RAST.CDS.1548 and bin22.fa_assembly.RAST.CDS.2140).
- NAD + Phosphate + Glyceraldehyde3-phosphate ⇌ NADH + H+ + 1,3-Bisphospho-D-glycerate in the cytosol. D-Glyceraldehyde-3-phosphate:NAD+ oxidoreductase(phosphorylating) (EC 1.2.1.12, 1.2.1.59), encoded by bin22.fa_assembly.RAST.CDS.1984_mRNA and bin22.fa_assembly.RAST.CDS.1984.
- ATP + 3-Phosphoglycerate ⇌ ADP + 1,3-Bisphospho-D-glycerate in the cytosol. ATP:3-phospho-D-glycerate 1-phosphotransferase (EC 2.7.2.3), encoded by bin22.fa_assembly.RAST.CDS.1926 and bin22.fa_assembly.RAST.CDS.1926_mRNA.
- H2O + 1,3-Bisphospho-D-glycerate → Phosphate + H+ + 3-Phosphoglycerate in the cytosol. 3-Phospho-D-glyceroyl phosphate phosphohydrolase (EC 3.6.1.7), encoded by bin22.fa_assembly.RAST.CDS.54.
- 2-Phospho-D-glycerate ⇌ 3-Phosphoglycerate in the cytosol. 2-Phospho-D-glycerate 2,3-phosphomutase (EC 5.4.2.1, 5.4.2.12, 5.4.2.11), encoded by bin22.fa_assembly.RAST.CDS.945_mRNA and bin22.fa_assembly.RAST.CDS.1127 and bin22.fa_assembly.RAST.CDS.945 and bin22.fa_assembly.RAST.CDS.1127_mRNA.
- Oxaloacetate + GTP → CO2 + GDP + Phosphoenolpyruvate in the cytosol. GTP:oxaloacetate carboxy-lyase (adding GTP;phosphoenolpyruvate-forming) (EC 4.1.1.32), encoded by bin22.fa_assembly.RAST.CDS.538_mRNA and bin22.fa_assembly.RAST.CDS.442_mRNA and bin22.fa_assembly.RAST.CDS.538 and bin22.fa_assembly.RAST.CDS.442.
- Glyceraldehyde3-phosphate ⇌ Glycerone-phosphate in the cytosol. D-glyceraldehyde-3-phosphate aldose-ketose-isomerase (EC 5.3.1.1), encoded by bin22.fa_assembly.RAST.CDS.946 and bin22.fa_assembly.RAST.CDS.946_mRNA.
- NAD + Ethanol ⇌ NADH + H+ + Acetaldehyde in the cytosol. Ethanol:NAD+ oxidoreductase (EC 1.1.1.1, 1.1.1.71), encoded by bin22.fa_assembly.RAST.CDS.1644 and bin22.fa_assembly.RAST.CDS.1644_mRNA.
- H2O + Salicin-6P → D-glucose-6-phosphate + Saligenin in the cytosol. 6-phospho-beta-glucosidase, encoded by bin22.fa_assembly.RAST.CDS.1771_mRNA and bin22.fa_assembly.RAST.CDS.866_mRNA and bin22.fa_assembly.RAST.CDS.866 and bin22.fa_assembly.RAST.CDS.1771.
- D-glucose-6-phosphate ⇌ D-fructose-6-phosphate in the cytosol. D-glucose-6-phosphate aldose-ketose-isomerase (EC 5.3.1.9), encoded by bin22.fa_assembly.RAST.CDS.1122 and bin22.fa_assembly.RAST.CDS.823_mRNA and bin22.fa_assembly.RAST.CDS.823 and bin22.fa_assembly.RAST.CDS.1122_mRNA.
- ATP + CoA + Acetate → PPi + AMP + Acetyl-CoA + H+ in the cytosol. Acetate:CoA ligase (AMP-forming) (EC 6.2.1.1), encoded by bin22.fa_assembly.RAST.CDS.1480 and bin22.fa_assembly.RAST.CDS.1480_mRNA.
- D-Glucose ⇌ beta-D-Glucose in the cytosol. D-glucose 1-epimerase (EC 5.1.3.3), encoded by bin22.fa_assembly.RAST.CDS.421 and bin22.fa_assembly.RAST.CDS.421_mRNA.
- ATP + ALPHA-D-GLUCOSE ⇌ ADP + H+ + 6-O-phosphonato-alpha-D-glucopyranose in the cytosol. ATP:alpha-D-glucose 6-phosphotransferase (EC 2.7.1.1, 2.7.1.2), encoded by bin22.fa_assembly.RAST.CDS.564 and bin22.fa_assembly.RAST.CDS.564_mRNA.